Organism: Homo sapiens

## Associated metabolites
TG(20:1(11Z)/20:0/22:2(13Z,16Z)) (PMID 12235169); TG(20:1(11Z)/20:0/22:4(7Z,10Z,13Z,16Z)) (PMID 12235169); TG(20:1(11Z)/20:0/22:5(4Z,7Z,10Z,13Z,16Z)) (PMID 12235169); TG(20:1(11Z)/20:0/18:3(9Z,12Z,15Z)) (PMID 12235169); TG(20:1(11Z)/20:0/18:4(6Z,9Z,12Z,15Z)) (PMID 12235169); TG(20:1(11Z)/20:0/20:4(8Z,11Z,14Z,17Z)) (PMID 12235169); TG(20:1(11Z)/20:0/20:5(5Z,8Z,11Z,14Z,17Z)) (PMID 12235169); TG(20:1(11Z)/20:0/22:5(7Z,10Z,13Z,16Z,19Z)) (PMID 12235169); TG(20:1(11Z)/20:0/22:6(4Z,7Z,10Z,13Z,16Z,19Z)) (PMID 12235169); TG(20:1(11Z)/20:0/O-18:0) (PMID 12235169); TG(20:1(11Z)/22:0/20:1(11Z)) (PMID 12235169); TG(20:1(11Z)/22:0/20:3(5Z,8Z,11Z)) (PMID 12235169); TG(20:1(11Z)/22:0/22:1(13Z)) (PMID 12235169); TG(20:1(11Z)/22:0/24:1(15Z)) (PMID 12235169); TG(20:1(11Z)/22:0/18:2(9Z,12Z)) (PMID 12235169); TG(20:1(11Z)/22:0/18:3(6Z,9Z,12Z)) (PMID 12235169); TG(20:1(11Z)/22:0/20:2n6) (PMID 12235169); TG(20:1(11Z)/22:0/20:3n6) (PMID 12235169); TG(20:1(11Z)/22:0/20:4(5Z,8Z,11Z,14Z)) (PMID 12235169); TG(20:1(11Z)/22:0/22:2(13Z,16Z)) (PMID 12235169); TG(20:1(11Z)/22:0/22:4(7Z,10Z,13Z,16Z)) (PMID 12235169); TG(20:1(11Z)/22:0/22:5(4Z,7Z,10Z,13Z,16Z)) (PMID 12235169); TG(20:1(11Z)/22:0/18:3(9Z,12Z,15Z)) (PMID 12235169); TG(20:1(11Z)/22:0/18:4(6Z,9Z,12Z,15Z)) (PMID 12235169); TG(20:1(11Z)/22:0/20:4(8Z,11Z,14Z,17Z)) (PMID 12235169); TG(20:1(11Z)/22:0/20:5(5Z,8Z,11Z,14Z,17Z)) (PMID 12235169); TG(20:1(11Z)/22:0/22:5(7Z,10Z,13Z,16Z,19Z)) (PMID 12235169); TG(20:1(11Z)/22:0/22:6(4Z,7Z,10Z,13Z,16Z,19Z)) (PMID 12235169); TG(20:1(11Z)/22:0/O-18:0) (PMID 12235169); TG(20:1(11Z)/24:0/20:1(11Z)) (PMID 12235169); TG(20:1(11Z)/24:0/20:3(5Z,8Z,11Z)) (PMID 12235169); TG(20:1(11Z)/24:0/22:1(13Z)) (PMID 12235169); TG(20:1(11Z)/24:0/24:1(15Z)) (PMID 12235169); TG(20:1(11Z)/24:0/18:2(9Z,12Z)) (PMID 12235169); TG(20:1(11Z)/24:0/18:3(6Z,9Z,12Z)) (PMID 12235169); TG(20:1(11Z)/24:0/20:2n6) (PMID 12235169); TG(20:1(11Z)/24:0/20:3n6) (PMID 12235169); TG(20:1(11Z)/24:0/20:4(5Z,8Z,11Z,14Z)) (PMID 12235169); TG(20:1(11Z)/24:0/22:2(13Z,16Z)) (PMID 12235169); TG(20:1(11Z)/24:0/22:4(7Z,10Z,13Z,16Z)) (PMID 12235169); TG(20:1(11Z)/24:0/22:5(4Z,7Z,10Z,13Z,16Z)) (PMID 12235169); TG(20:1(11Z)/24:0/18:3(9Z,12Z,15Z)) (PMID 12235169); TG(20:1(11Z)/24:0/18:4(6Z,9Z,12Z,15Z)) (PMID 12235169); TG(20:1(11Z)/24:0/20:4(8Z,11Z,14Z,17Z)) (PMID 12235169); TG(20:1(11Z)/24:0/20:5(5Z,8Z,11Z,14Z,17Z)) (PMID 12235169); TG(20:1(11Z)/24:0/22:5(7Z,10Z,13Z,16Z,19Z)) (PMID 12235169); TG(20:1(11Z)/24:0/22:6(4Z,7Z,10Z,13Z,16Z,19Z)) (PMID 12235169); TG(20:1(11Z)/24:0/O-18:0) (PMID 12235169); TG(20:1(11Z)/14:1(9Z)/20:1(11Z)) (PMID 12235169); TG(20:1(11Z)/14:1(9Z)/20:3(5Z,8Z,11Z)) (PMID 12235169); TG(20:1(11Z)/14:1(9Z)/22:1(13Z)) (PMID 12235169); TG(20:1(11Z)/14:1(9Z)/24:1(15Z)) (PMID 12235169); TG(20:1(11Z)/14:1(9Z)/18:2(9Z,12Z)) (PMID 12235169); TG(20:1(11Z)/14:1(9Z)/18:3(6Z,9Z,12Z)) (PMID 12235169); TG(20:1(11Z)/14:1(9Z)/20:2n6) (PMID 12235169); TG(20:1(11Z)/14:1(9Z)/20:3n6) (PMID 12235169); TG(20:1(11Z)/14:1(9Z)/20:4(5Z,8Z,11Z,14Z)) (PMID 12235169); TG(20:1(11Z)/14:1(9Z)/22:2(13Z,16Z)) (PMID 12235169); TG(20:1(11Z)/14:1(9Z)/22:4(7Z,10Z,13Z,16Z)) (PMID 12235169); TG(20:1(11Z)/14:1(9Z)/22:5(4Z,7Z,10Z,13Z,16Z)) (PMID 12235169); TG(20:1(11Z)/14:1(9Z)/18:3(9Z,12Z,15Z)) (PMID 12235169); TG(20:1(11Z)/14:1(9Z)/18:4(6Z,9Z,12Z,15Z)) (PMID 12235169); TG(20:1(11Z)/14:1(9Z)/20:4(8Z,11Z,14Z,17Z)) (PMID 12235169); TG(20:1(11Z)/14:1(9Z)/20:5(5Z,8Z,11Z,14Z,17Z)) (PMID 12235169); TG(20:1(11Z)/14:1(9Z)/22:5(7Z,10Z,13Z,16Z,19Z)) (PMID 12235169); TG(20:1(11Z)/14:1(9Z)/22:6(4Z,7Z,10Z,13Z,16Z,19Z)) (PMID 12235169); TG(20:1(11Z)/14:1(9Z)/O-18:0) (PMID 12235169); TG(20:1(11Z)/16:1(9Z)/20:1(11Z)) (PMID 12235169); TG(20:1(11Z)/16:1(9Z)/20:3(5Z,8Z,11Z)) (PMID 12235169); TG(20:1(11Z)/16:1(9Z)/22:1(13Z)) (PMID 12235169); TG(20:1(11Z)/16:1(9Z)/24:1(15Z)) (PMID 12235169); TG(20:1(11Z)/16:1(9Z)/18:2(9Z,12Z)) (PMID 12235169); TG(20:1(11Z)/16:1(9Z)/18:3(6Z,9Z,12Z)) (PMID 12235169); TG(20:1(11Z)/16:1(9Z)/20:2n6) (PMID 12235169); TG(20:1(11Z)/16:1(9Z)/20:3n6) (PMID 12235169); TG(20:1(11Z)/16:1(9Z)/20:4(5Z,8Z,11Z,14Z)) (PMID 12235169); TG(20:1(11Z)/16:1(9Z)/22:2(13Z,16Z)) (PMID 12235169); TG(20:1(11Z)/16:1(9Z)/22:4(7Z,10Z,13Z,16Z)) (PMID 12235169); TG(20:1(11Z)/16:1(9Z)/22:5(4Z,7Z,10Z,13Z,16Z)) (PMID 12235169); TG(20:1(11Z)/16:1(9Z)/18:3(9Z,12Z,15Z)) (PMID 12235169); TG(20:1(11Z)/16:1(9Z)/18:4(6Z,9Z,12Z,15Z)) (PMID 12235169); TG(20:1(11Z)/16:1(9Z)/20:4(8Z,11Z,14Z,17Z)) (PMID 12235169); TG(20:1(11Z)/16:1(9Z)/20:5(5Z,8Z,11Z,14Z,17Z)) (PMID 12235169); TG(20:1(11Z)/16:1(9Z)/22:5(7Z,10Z,13Z,16Z,19Z)) (PMID 12235169); TG(20:1(11Z)/16:1(9Z)/22:6(4Z,7Z,10Z,13Z,16Z,19Z)) (PMID 12235169); TG(20:1(11Z)/16:1(9Z)/O-18:0) (PMID 12235169); TG(20:1(11Z)/18:1(11Z)/20:1(11Z)) (PMID 12235169); TG(20:1(11Z)/18:1(11Z)/20:3(5Z,8Z,11Z)) (PMID 12235169); TG(20:1(11Z)/18:1(11Z)/22:1(13Z)) (PMID 12235169); TG(20:1(11Z)/18:1(11Z)/24:1(15Z)) (PMID 12235169); TG(20:1(11Z)/18:1(11Z)/18:2(9Z,12Z)) (PMID 12235169); TG(20:1(11Z)/18:1(11Z)/18:3(6Z,9Z,12Z)) (PMID 12235169); TG(20:1(11Z)/18:1(11Z)/20:2n6) (PMID 12235169); TG(20:1(11Z)/18:1(11Z)/20:3n6) (PMID 12235169); TG(20:1(11Z)/18:1(11Z)/20:4(5Z,8Z,11Z,14Z)) (PMID 12235169); TG(20:1(11Z)/18:1(11Z)/22:2(13Z,16Z)) (PMID 12235169); TG(20:1(11Z)/18:1(11Z)/22:4(7Z,10Z,13Z,16Z)) (PMID 12235169); TG(20:1(11Z)/18:1(11Z)/22:5(4Z,7Z,10Z,13Z,16Z)) (PMID 12235169); TG(20:1(11Z)/18:1(11Z)/18:3(9Z,12Z,15Z)) (PMID 12235169); TG(20:1(11Z)/18:1(11Z)/18:4(6Z,9Z,12Z,15Z)) (PMID 12235169); TG(20:1(11Z)/18:1(11Z)/20:4(8Z,11Z,14Z,17Z)) (PMID 12235169); TG(20:1(11Z)/18:1(11Z)/20:5(5Z,8Z,11Z,14Z,17Z)) (PMID 12235169); TG(20:1(11Z)/18:1(11Z)/22:5(7Z,10Z,13Z,16Z,19Z)) (PMID 12235169); TG(20:1(11Z)/18:1(11Z)/22:6(4Z,7Z,10Z,13Z,16Z,19Z)) (PMID 12235169); TG(20:1(11Z)/18:1(11Z)/O-18:0) (PMID 12235169); TG(20:1(11Z)/18:1(9Z)/20:1(11Z)) (PMID 12235169); TG(20:1(11Z)/18:1(9Z)/20:3(5Z,8Z,11Z)) (PMID 12235169); TG(20:1(11Z)/18:1(9Z)/22:1(13Z)) (PMID 12235169); TG(20:1(11Z)/18:1(9Z)/24:1(15Z)) (PMID 12235169); TG(20:1(11Z)/18:1(9Z)/18:2(9Z,12Z)) (PMID 12235169); TG(20:1(11Z)/18:1(9Z)/18:3(6Z,9Z,12Z)) (PMID 12235169); TG(20:1(11Z)/18:1(9Z)/20:2n6) (PMID 12235169); TG(20:1(11Z)/18:1(9Z)/20:3n6) (PMID 12235169); TG(20:1(11Z)/18:1(9Z)/20:4(5Z,8Z,11Z,14Z)) (PMID 12235169); TG(20:1(11Z)/18:1(9Z)/22:2(13Z,16Z)) (PMID 12235169); TG(20:1(11Z)/18:1(9Z)/22:4(7Z,10Z,13Z,16Z)) (PMID 12235169); TG(20:1(11Z)/18:1(9Z)/22:5(4Z,7Z,10Z,13Z,16Z)) (PMID 12235169); TG(20:1(11Z)/18:1(9Z)/18:3(9Z,12Z,15Z)) (PMID 12235169); TG(20:1(11Z)/18:1(9Z)/18:4(6Z,9Z,12Z,15Z)) (PMID 12235169); TG(20:1(11Z)/18:1(9Z)/20:4(8Z,11Z,14Z,17Z)) (PMID 12235169); TG(20:1(11Z)/18:1(9Z)/20:5(5Z,8Z,11Z,14Z,17Z)) (PMID 12235169); TG(20:1(11Z)/18:1(9Z)/22:5(7Z,10Z,13Z,16Z,19Z)) (PMID 12235169); TG(20:1(11Z)/18:1(9Z)/22:6(4Z,7Z,10Z,13Z,16Z,19Z)) (PMID 12235169); TG(20:1(11Z)/18:1(9Z)/O-18:0) (PMID 12235169); TG(20:1(11Z)/20:1(11Z)/20:1(11Z)) (PMID 12235169); TG(20:1(11Z)/20:1(11Z)/20:3(5Z,8Z,11Z)) (PMID 12235169); TG(20:1(11Z)/20:1(11Z)/22:1(13Z)) (PMID 12235169); TG(20:1(11Z)/20:1(11Z)/24:1(15Z)) (PMID 12235169); TG(20:1(11Z)/20:1(11Z)/18:2(9Z,12Z)) (PMID 12235169); TG(20:1(11Z)/20:1(11Z)/18:3(6Z,9Z,12Z)) (PMID 12235169); TG(20:1(11Z)/20:1(11Z)/20:2n6) (PMID 12235169); TG(20:1(11Z)/20:1(11Z)/20:3n6) (PMID 12235169); TG(20:1(11Z)/20:1(11Z)/22:2(13Z,16Z)) (PMID 12235169); TG(20:1(11Z)/20:1(11Z)/22:4(7Z,10Z,13Z,16Z)) (PMID 12235169); TG(20:1(11Z)/20:1(11Z)/22:5(4Z,7Z,10Z,13Z,16Z)) (PMID 12235169); TG(20:1(11Z)/20:1(11Z)/18:3(9Z,12Z,15Z)) (PMID 12235169); TG(20:1(11Z)/20:1(11Z)/18:4(6Z,9Z,12Z,15Z)) (PMID 12235169); TG(20:1(11Z)/20:1(11Z)/20:4(8Z,11Z,14Z,17Z)) (PMID 12235169); TG(20:1(11Z)/20:1(11Z)/20:5(5Z,8Z,11Z,14Z,17Z)) (PMID 12235169); TG(20:1(11Z)/20:1(11Z)/22:5(7Z,10Z,13Z,16Z,19Z)) (PMID 12235169); TG(20:1(11Z)/20:1(11Z)/22:6(4Z,7Z,10Z,13Z,16Z,19Z)) (PMID 12235169); TG(20:1(11Z)/20:1(11Z)/O-18:0) (PMID 12235169); TG(20:1(11Z)/20:3(5Z,8Z,11Z)/20:1(11Z)) (PMID 12235169); TG(20:1(11Z)/20:3(5Z,8Z,11Z)/20:3(5Z,8Z,11Z)) (PMID 12235169); TG(20:1(11Z)/20:3(5Z,8Z,11Z)/22:1(13Z)) (PMID 12235169); TG(20:1(11Z)/20:3(5Z,8Z,11Z)/24:1(15Z)) (PMID 12235169); TG(20:1(11Z)/20:3(5Z,8Z,11Z)/18:2(9Z,12Z)) (PMID 12235169); TG(20:1(11Z)/20:3(5Z,8Z,11Z)/18:3(6Z,9Z,12Z)) (PMID 12235169); TG(20:1(11Z)/20:3(5Z,8Z,11Z)/20:2n6) (PMID 12235169); TG(20:1(11Z)/20:3(5Z,8Z,11Z)/20:3n6) (PMID 12235169); TG(20:1(11Z)/20:3(5Z,8Z,11Z)/20:4(5Z,8Z,11Z,14Z)) (PMID 12235169); TG(20:1(11Z)/20:3(5Z,8Z,11Z)/22:2(13Z,16Z)) (PMID 12235169); TG(20:1(11Z)/20:3(5Z,8Z,11Z)/22:4(7Z,10Z,13Z,16Z)) (PMID 12235169); TG(20:1(11Z)/20:3(5Z,8Z,11Z)/22:5(4Z,7Z,10Z,13Z,16Z)) (PMID 12235169); TG(20:1(11Z)/20:3(5Z,8Z,11Z)/18:3(9Z,12Z,15Z)) (PMID 12235169); TG(20:1(11Z)/20:3(5Z,8Z,11Z)/18:4(6Z,9Z,12Z,15Z)) (PMID 12235169); TG(20:1(11Z)/20:3(5Z,8Z,11Z)/20:4(8Z,11Z,14Z,17Z)) (PMID 12235169); TG(20:1(11Z)/20:3(5Z,8Z,11Z)/20:5(5Z,8Z,11Z,14Z,17Z)) (PMID 12235169); TG(20:1(11Z)/20:3(5Z,8Z,11Z)/22:5(7Z,10Z,13Z,16Z,19Z)) (PMID 12235169); TG(20:1(11Z)/20:3(5Z,8Z,11Z)/22:6(4Z,7Z,10Z,13Z,16Z,19Z)) (PMID 12235169); TG(20:1(11Z)/20:3(5Z,8Z,11Z)/O-18:0) (PMID 12235169); TG(20:1(11Z)/22:1(13Z)/20:1(11Z)) (PMID 12235169); TG(20:1(11Z)/22:1(13Z)/20:3(5Z,8Z,11Z)) (PMID 12235169); TG(20:1(11Z)/22:1(13Z)/22:1(13Z)) (PMID 12235169); TG(20:1(11Z)/22:1(13Z)/24:1(15Z)) (PMID 12235169); TG(20:1(11Z)/22:1(13Z)/18:2(9Z,12Z)) (PMID 12235169); TG(20:1(11Z)/22:1(13Z)/18:3(6Z,9Z,12Z)) (PMID 12235169); TG(20:1(11Z)/22:1(13Z)/20:2n6) (PMID 12235169); TG(20:1(11Z)/22:1(13Z)/20:3n6) (PMID 12235169); TG(20:1(11Z)/22:1(13Z)/20:4(5Z,8Z,11Z,14Z)) (PMID 12235169); TG(20:1(11Z)/22:1(13Z)/22:2(13Z,16Z)) (PMID 12235169); TG(20:1(11Z)/22:1(13Z)/22:4(7Z,10Z,13Z,16Z)) (PMID 12235169); TG(20:1(11Z)/22:1(13Z)/22:5(4Z,7Z,10Z,13Z,16Z)) (PMID 12235169); TG(20:1(11Z)/22:1(13Z)/18:3(9Z,12Z,15Z)) (PMID 12235169); TG(20:1(11Z)/22:1(13Z)/18:4(6Z,9Z,12Z,15Z)) (PMID 12235169); TG(20:1(11Z)/22:1(13Z)/20:4(8Z,11Z,14Z,17Z)) (PMID 12235169); TG(20:1(11Z)/22:1(13Z)/20:5(5Z,8Z,11Z,14Z,17Z)) (PMID 12235169); TG(20:1(11Z)/22:1(13Z)/22:5(7Z,10Z,13Z,16Z,19Z)) (PMID 12235169); TG(20:1(11Z)/22:1(13Z)/22:6(4Z,7Z,10Z,13Z,16Z,19Z)) (PMID 12235169); TG(20:1(11Z)/22:1(13Z)/O-18:0) (PMID 12235169); TG(20:1(11Z)/24:1(15Z)/20:1(11Z)) (PMID 12235169); TG(20:1(11Z)/24:1(15Z)/20:3(5Z,8Z,11Z)) (PMID 12235169); TG(20:1(11Z)/24:1(15Z)/22:1(13Z)) (PMID 12235169); TG(20:1(11Z)/24:1(15Z)/24:1(15Z)) (PMID 12235169); TG(20:1(11Z)/24:1(15Z)/18:2(9Z,12Z)) (PMID 12235169); TG(20:1(11Z)/24:1(15Z)/18:3(6Z,9Z,12Z)) (PMID 12235169); TG(20:1(11Z)/24:1(15Z)/20:2n6) (PMID 12235169); TG(20:1(11Z)/24:1(15Z)/20:3n6) (PMID 12235169); TG(20:1(11Z)/24:1(15Z)/20:4(5Z,8Z,11Z,14Z)) (PMID 12235169); TG(20:1(11Z)/24:1(15Z)/22:2(13Z,16Z)) (PMID 12235169); TG(20:1(11Z)/24:1(15Z)/22:4(7Z,10Z,13Z,16Z)) (PMID 12235169); TG(20:1(11Z)/24:1(15Z)/22:5(4Z,7Z,10Z,13Z,16Z)) (PMID 12235169); TG(20:1(11Z)/24:1(15Z)/18:3(9Z,12Z,15Z)) (PMID 12235169); TG(20:1(11Z)/24:1(15Z)/18:4(6Z,9Z,12Z,15Z)) (PMID 12235169); TG(20:1(11Z)/24:1(15Z)/20:4(8Z,11Z,14Z,17Z)) (PMID 12235169); TG(20:1(11Z)/24:1(15Z)/20:5(5Z,8Z,11Z,14Z,17Z)) (PMID 12235169); TG(20:1(11Z)/24:1(15Z)/22:5(7Z,10Z,13Z,16Z,19Z)) (PMID 12235169); TG(20:1(11Z)/24:1(15Z)/22:6(4Z,7Z,10Z,13Z,16Z,19Z)) (PMID 12235169); TG(20:1(11Z)/24:1(15Z)/O-18:0) (PMID 12235169); TG(20:1(11Z)/18:2(9Z,12Z)/20:1(11Z)) (PMID 12235169); TG(20:1(11Z)/18:2(9Z,12Z)/20:3(5Z,8Z,11Z)) (PMID 12235169); TG(20:1(11Z)/18:2(9Z,12Z)/22:1(13Z)) (PMID 12235169); TG(20:1(11Z)/18:2(9Z,12Z)/24:1(15Z)) (PMID 12235169); TG(20:1(11Z)/18:2(9Z,12Z)/18:2(9Z,12Z)) (PMID 12235169); TG(20:1(11Z)/18:2(9Z,12Z)/18:3(6Z,9Z,12Z)) (PMID 12235169); TG(20:1(11Z)/18:2(9Z,12Z)/20:2n6) (PMID 12235169); TG(20:1(11Z)/18:2(9Z,12Z)/20:3n6) (PMID 12235169); TG(20:1(11Z)/18:2(9Z,12Z)/20:4(5Z,8Z,11Z,14Z)) (PMID 12235169); TG(20:1(11Z)/18:2(9Z,12Z)/22:2(13Z,16Z)) (PMID 12235169); TG(20:1(11Z)/18:2(9Z,12Z)/22:4(7Z,10Z,13Z,16Z)) (PMID 12235169); TG(20:1(11Z)/18:2(9Z,12Z)/22:5(4Z,7Z,10Z,13Z,16Z)) (PMID 12235169); TG(20:1(11Z)/18:2(9Z,12Z)/18:3(9Z,12Z,15Z)) (PMID 12235169); TG(20:1(11Z)/18:2(9Z,12Z)/18:4(6Z,9Z,12Z,15Z)) (PMID 12235169); TG(20:1(11Z)/18:2(9Z,12Z)/20:4(8Z,11Z,14Z,17Z)) (PMID 12235169); TG(20:1(11Z)/18:2(9Z,12Z)/20:5(5Z,8Z,11Z,14Z,17Z)) (PMID 12235169); TG(20:1(11Z)/18:2(9Z,12Z)/22:5(7Z,10Z,13Z,16Z,19Z)) (PMID 12235169); TG(20:1(11Z)/18:2(9Z,12Z)/22:6(4Z,7Z,10Z,13Z,16Z,19Z)) (PMID 12235169); TG(20:1(11Z)/18:2(9Z,12Z)/O-18:0) (PMID 12235169); TG(20:1(11Z)/18:3(6Z,9Z,12Z)/20:1(11Z)) (PMID 12235169); TG(20:1(11Z)/18:3(6Z,9Z,12Z)/20:3(5Z,8Z,11Z)) (PMID 12235169); TG(20:1(11Z)/18:3(6Z,9Z,12Z)/22:1(13Z)) (PMID 12235169); TG(20:1(11Z)/18:3(6Z,9Z,12Z)/24:1(15Z)) (PMID 12235169); TG(20:1(11Z)/18:3(6Z,9Z,12Z)/18:2(9Z,12Z)) (PMID 12235169); TG(20:1(11Z)/18:3(6Z,9Z,12Z)/18:3(6Z,9Z,12Z)) (PMID 12235169); TG(20:1(11Z)/18:3(6Z,9Z,12Z)/20:2n6) (PMID 12235169); TG(20:1(11Z)/18:3(6Z,9Z,12Z)/20:3n6) (PMID 12235169); TG(20:1(11Z)/18:3(6Z,9Z,12Z)/20:4(5Z,8Z,11Z,14Z)) (PMID 12235169); TG(20:1(11Z)/18:3(6Z,9Z,12Z)/22:2(13Z,16Z)) (PMID 12235169); TG(20:1(11Z)/18:3(6Z,9Z,12Z)/22:4(7Z,10Z,13Z,16Z)) (PMID 12235169); TG(20:1(11Z)/18:3(6Z,9Z,12Z)/22:5(4Z,7Z,10Z,13Z,16Z)) (PMID 12235169); TG(20:1(11Z)/18:3(6Z,9Z,12Z)/18:3(9Z,12Z,15Z)) (PMID 12235169); TG(20:1(11Z)/18:3(6Z,9Z,12Z)/18:4(6Z,9Z,12Z,15Z)) (PMID 12235169); TG(20:1(11Z)/18:3(6Z,9Z,12Z)/20:4(8Z,11Z,14Z,17Z)) (PMID 12235169); TG(20:1(11Z)/18:3(6Z,9Z,12Z)/20:5(5Z,8Z,11Z,14Z,17Z)) (PMID 12235169); TG(20:1(11Z)/18:3(6Z,9Z,12Z)/22:5(7Z,10Z,13Z,16Z,19Z)) (PMID 12235169); TG(20:1(11Z)/18:3(6Z,9Z,12Z)/22:6(4Z,7Z,10Z,13Z,16Z,19Z)) (PMID 12235169); TG(20:1(11Z)/18:3(6Z,9Z,12Z)/O-18:0) (PMID 12235169); TG(20:1(11Z)/20:2n6/20:1(11Z)) (PMID 12235169); TG(20:1(11Z)/20:2n6/20:3(5Z,8Z,11Z)) (PMID 12235169); TG(20:1(11Z)/20:2n6/22:1(13Z)) (PMID 12235169); TG(20:1(11Z)/20:2n6/24:1(15Z)) (PMID 12235169); TG(20:1(11Z)/20:2n6/18:2(9Z,12Z)) (PMID 12235169); TG(20:1(11Z)/20:2n6/18:3(6Z,9Z,12Z)) (PMID 12235169); TG(20:1(11Z)/20:2n6/20:2n6) (PMID 12235169); TG(20:1(11Z)/20:2n6/20:3n6) (PMID 12235169); TG(20:1(11Z)/20:2n6/20:4(5Z,8Z,11Z,14Z)) (PMID 12235169); TG(20:1(11Z)/20:2n6/22:2(13Z,16Z)) (PMID 12235169); TG(20:1(11Z)/20:2n6/22:4(7Z,10Z,13Z,16Z)) (PMID 12235169); TG(20:1(11Z)/20:2n6/22:5(4Z,7Z,10Z,13Z,16Z)) (PMID 12235169); TG(20:1(11Z)/20:2n6/18:3(9Z,12Z,15Z)) (PMID 12235169); TG(20:1(11Z)/20:2n6/18:4(6Z,9Z,12Z,15Z)) (PMID 12235169); TG(20:1(11Z)/20:2n6/20:4(8Z,11Z,14Z,17Z)) (PMID 12235169); TG(20:1(11Z)/20:2n6/20:5(5Z,8Z,11Z,14Z,17Z)) (PMID 12235169); TG(20:1(11Z)/20:2n6/22:5(7Z,10Z,13Z,16Z,19Z)) (PMID 12235169); TG(20:1(11Z)/20:2n6/22:6(4Z,7Z,10Z,13Z,16Z,19Z)) (PMID 12235169); TG(20:1(11Z)/20:2n6/O-18:0) (PMID 12235169); TG(20:1(11Z)/20:3n6/20:1(11Z)) (PMID 12235169); TG(20:1(11Z)/20:3n6/20:3(5Z,8Z,11Z)) (PMID 12235169); TG(20:1(11Z)/20:3n6/22:1(13Z)) (PMID 12235169); TG(20:1(11Z)/20:3n6/24:1(15Z)) (PMID 12235169); TG(20:1(11Z)/20:3n6/18:2(9Z,12Z)) (PMID 12235169); TG(20:1(11Z)/20:3n6/18:3(6Z,9Z,12Z)) (PMID 12235169); TG(20:1(11Z)/20:3n6/20:2n6) (PMID 12235169); TG(20:1(11Z)/20:3n6/20:3n6) (PMID 12235169); TG(20:1(11Z)/20:3n6/20:4(5Z,8Z,11Z,14Z)) (PMID 12235169); TG(20:1(11Z)/20:3n6/22:2(13Z,16Z)) (PMID 12235169); TG(20:1(11Z)/20:3n6/22:4(7Z,10Z,13Z,16Z)) (PMID 12235169); TG(20:1(11Z)/20:3n6/22:5(4Z,7Z,10Z,13Z,16Z)) (PMID 12235169); TG(20:1(11Z)/20:3n6/18:3(9Z,12Z,15Z)) (PMID 12235169); TG(20:1(11Z)/20:3n6/18:4(6Z,9Z,12Z,15Z)) (PMID 12235169); TG(20:1(11Z)/20:3n6/20:4(8Z,11Z,14Z,17Z)) (PMID 12235169); TG(20:1(11Z)/20:3n6/20:5(5Z,8Z,11Z,14Z,17Z)) (PMID 12235169); TG(20:1(11Z)/20:3n6/22:5(7Z,10Z,13Z,16Z,19Z)) (PMID 12235169); TG(20:1(11Z)/20:3n6/22:6(4Z,7Z,10Z,13Z,16Z,19Z)) (PMID 12235169); TG(20:1(11Z)/20:3n6/O-18:0) (PMID 12235169); TG(20:1(11Z)/20:4(5Z,8Z,11Z,14Z)/20:1(11Z)) (PMID 12235169); TG(20:1(11Z)/20:4(5Z,8Z,11Z,14Z)/20:3(5Z,8Z,11Z)) (PMID 12235169); TG(20:1(11Z)/20:4(5Z,8Z,11Z,14Z)/22:1(13Z)) (PMID 12235169); TG(20:1(11Z)/20:4(5Z,8Z,11Z,14Z)/24:1(15Z)) (PMID 12235169); TG(20:1(11Z)/20:4(5Z,8Z,11Z,14Z)/18:2(9Z,12Z)) (PMID 12235169); TG(20:1(11Z)/20:4(5Z,8Z,11Z,14Z)/18:3(6Z,9Z,12Z)) (PMID 12235169); TG(20:1(11Z)/20:4(5Z,8Z,11Z,14Z)/20:2n6) (PMID 12235169); TG(20:1(11Z)/20:4(5Z,8Z,11Z,14Z)/20:3n6) (PMID 12235169); TG(20:1(11Z)/20:4(5Z,8Z,11Z,14Z)/22:2(13Z,16Z)) (PMID 12235169); TG(20:1(11Z)/20:4(5Z,8Z,11Z,14Z)/22:4(7Z,10Z,13Z,16Z)) (PMID 12235169); TG(20:1(11Z)/20:4(5Z,8Z,11Z,14Z)/22:5(4Z,7Z,10Z,13Z,16Z)) (PMID 12235169); TG(20:1(11Z)/20:4(5Z,8Z,11Z,14Z)/18:3(9Z,12Z,15Z)) (PMID 12235169); TG(20:1(11Z)/20:4(5Z,8Z,11Z,14Z)/18:4(6Z,9Z,12Z,15Z)) (PMID 12235169); TG(20:1(11Z)/20:4(5Z,8Z,11Z,14Z)/20:4(8Z,11Z,14Z,17Z)) (PMID 12235169); TG(20:1(11Z)/20:4(5Z,8Z,11Z,14Z)/20:5(5Z,8Z,11Z,14Z,17Z)) (PMID 12235169); TG(20:1(11Z)/20:4(5Z,8Z,11Z,14Z)/22:5(7Z,10Z,13Z,16Z,19Z)) (PMID 12235169); TG(20:1(11Z)/20:4(5Z,8Z,11Z,14Z)/22:6(4Z,7Z,10Z,13Z,16Z,19Z)) (PMID 12235169); TG(20:1(11Z)/20:4(5Z,8Z,11Z,14Z)/O-18:0) (PMID 12235169); TG(20:1(11Z)/22:2(13Z,16Z)/20:1(11Z)) (PMID 12235169); TG(20:1(11Z)/22:2(13Z,16Z)/20:3(5Z,8Z,11Z)) (PMID 12235169); TG(20:1(11Z)/22:2(13Z,16Z)/22:1(13Z)) (PMID 12235169); TG(20:1(11Z)/22:2(13Z,16Z)/24:1(15Z)) (PMID 12235169); TG(20:1(11Z)/22:2(13Z,16Z)/18:2(9Z,12Z)) (PMID 12235169); TG(20:1(11Z)/22:2(13Z,16Z)/18:3(6Z,9Z,12Z)) (PMID 12235169); TG(20:1(11Z)/22:2(13Z,16Z)/20:2n6) (PMID 12235169); TG(20:1(11Z)/22:2(13Z,16Z)/20:3n6) (PMID 12235169); TG(20:1(11Z)/22:2(13Z,16Z)/20:4(5Z,8Z,11Z,14Z)) (PMID 12235169); TG(20:1(11Z)/22:2(13Z,16Z)/22:2(13Z,16Z)) (PMID 12235169); TG(20:1(11Z)/22:2(13Z,16Z)/22:4(7Z,10Z,13Z,16Z)) (PMID 12235169); TG(20:1(11Z)/22:2(13Z,16Z)/22:5(4Z,7Z,10Z,13Z,16Z)) (PMID 12235169); TG(20:1(11Z)/22:2(13Z,16Z)/18:3(9Z,12Z,15Z)) (PMID 12235169); TG(20:1(11Z)/22:2(13Z,16Z)/18:4(6Z,9Z,12Z,15Z)) (PMID 12235169); TG(20:1(11Z)/22:2(13Z,16Z)/20:4(8Z,11Z,14Z,17Z)) (PMID 12235169); TG(20:1(11Z)/22:2(13Z,16Z)/20:5(5Z,8Z,11Z,14Z,17Z)) (PMID 12235169); TG(20:1(11Z)/22:2(13Z,16Z)/22:5(7Z,10Z,13Z,16Z,19Z)) (PMID 12235169); TG(20:1(11Z)/22:2(13Z,16Z)/22:6(4Z,7Z,10Z,13Z,16Z,19Z)) (PMID 12235169); TG(20:1(11Z)/22:2(13Z,16Z)/O-18:0) (PMID 12235169); TG(20:1(11Z)/22:4(7Z,10Z,13Z,16Z)/20:1(11Z)) (PMID 12235169); TG(20:1(11Z)/22:4(7Z,10Z,13Z,16Z)/20:3(5Z,8Z,11Z)) (PMID 12235169); TG(20:1(11Z)/22:4(7Z,10Z,13Z,16Z)/22:1(13Z)) (PMID 12235169); TG(20:1(11Z)/22:4(7Z,10Z,13Z,16Z)/24:1(15Z)) (PMID 12235169); TG(20:1(11Z)/22:4(7Z,10Z,13Z,16Z)/18:2(9Z,12Z)) (PMID 12235169); TG(20:1(11Z)/22:4(7Z,10Z,13Z,16Z)/18:3(6Z,9Z,12Z)) (PMID 12235169); TG(20:1(11Z)/22:4(7Z,10Z,13Z,16Z)/20:2n6) (PMID 12235169); TG(20:1(11Z)/22:4(7Z,10Z,13Z,16Z)/20:3n6) (PMID 12235169); TG(20:1(11Z)/22:4(7Z,10Z,13Z,16Z)/20:4(5Z,8Z,11Z,14Z)) (PMID 12235169); TG(20:1(11Z)/22:4(7Z,10Z,13Z,16Z)/22:2(13Z,16Z)) (PMID 12235169); TG(20:1(11Z)/22:4(7Z,10Z,13Z,16Z)/22:4(7Z,10Z,13Z,16Z)) (PMID 12235169); TG(20:1(11Z)/22:4(7Z,10Z,13Z,16Z)/22:5(4Z,7Z,10Z,13Z,16Z)) (PMID 12235169); TG(20:1(11Z)/22:4(7Z,10Z,13Z,16Z)/18:3(9Z,12Z,15Z)) (PMID 12235169); TG(20:1(11Z)/22:4(7Z,10Z,13Z,16Z)/18:4(6Z,9Z,12Z,15Z)) (PMID 12235169); TG(20:1(11Z)/22:4(7Z,10Z,13Z,16Z)/20:4(8Z,11Z,14Z,17Z)) (PMID 12235169); TG(20:1(11Z)/22:4(7Z,10Z,13Z,16Z)/20:5(5Z,8Z,11Z,14Z,17Z)) (PMID 12235169); TG(20:1(11Z)/22:4(7Z,10Z,13Z,16Z)/22:5(7Z,10Z,13Z,16Z,19Z)) (PMID 12235169); TG(20:1(11Z)/22:4(7Z,10Z,13Z,16Z)/22:6(4Z,7Z,10Z,13Z,16Z,19Z)) (PMID 12235169); TG(20:1(11Z)/22:4(7Z,10Z,13Z,16Z)/O-18:0) (PMID 12235169); TG(20:1(11Z)/22:5(4Z,7Z,10Z,13Z,16Z)/20:1(11Z)) (PMID 12235169); TG(20:1(11Z)/22:5(4Z,7Z,10Z,13Z,16Z)/20:3(5Z,8Z,11Z)) (PMID 12235169); TG(20:1(11Z)/22:5(4Z,7Z,10Z,13Z,16Z)/22:1(13Z)) (PMID 12235169); TG(20:1(11Z)/22:5(4Z,7Z,10Z,13Z,16Z)/24:1(15Z)) (PMID 12235169); TG(20:1(11Z)/22:5(4Z,7Z,10Z,13Z,16Z)/18:2(9Z,12Z)) (PMID 12235169); TG(20:1(11Z)/22:5(4Z,7Z,10Z,13Z,16Z)/18:3(6Z,9Z,12Z)) (PMID 12235169); TG(20:1(11Z)/22:5(4Z,7Z,10Z,13Z,16Z)/20:2n6) (PMID 12235169); TG(20:1(11Z)/22:5(4Z,7Z,10Z,13Z,16Z)/20:3n6) (PMID 12235169); TG(20:1(11Z)/22:5(4Z,7Z,10Z,13Z,16Z)/20:4(5Z,8Z,11Z,14Z)) (PMID 12235169); TG(20:1(11Z)/22:5(4Z,7Z,10Z,13Z,16Z)/22:2(13Z,16Z)) (PMID 12235169); TG(20:1(11Z)/22:5(4Z,7Z,10Z,13Z,16Z)/22:4(7Z,10Z,13Z,16Z)) (PMID 12235169); TG(20:1(11Z)/22:5(4Z,7Z,10Z,13Z,16Z)/22:5(4Z,7Z,10Z,13Z,16Z)) (PMID 12235169); TG(20:1(11Z)/22:5(4Z,7Z,10Z,13Z,16Z)/18:3(9Z,12Z,15Z)) (PMID 12235169); TG(20:1(11Z)/22:5(4Z,7Z,10Z,13Z,16Z)/18:4(6Z,9Z,12Z,15Z)) (PMID 12235169); TG(20:1(11Z)/22:5(4Z,7Z,10Z,13Z,16Z)/20:4(8Z,11Z,14Z,17Z)) (PMID 12235169); TG(20:1(11Z)/22:5(4Z,7Z,10Z,13Z,16Z)/20:5(5Z,8Z,11Z,14Z,17Z)) (PMID 12235169); TG(20:1(11Z)/22:5(4Z,7Z,10Z,13Z,16Z)/22:5(7Z,10Z,13Z,16Z,19Z)) (PMID 12235169); TG(20:1(11Z)/22:5(4Z,7Z,10Z,13Z,16Z)/22:6(4Z,7Z,10Z,13Z,16Z,19Z)) (PMID 12235169); TG(20:1(11Z)/22:5(4Z,7Z,10Z,13Z,16Z)/O-18:0) (PMID 12235169); TG(20:1(11Z)/18:3(9Z,12Z,15Z)/20:1(11Z)) (PMID 12235169); TG(20:1(11Z)/18:3(9Z,12Z,15Z)/20:3(5Z,8Z,11Z)) (PMID 12235169); TG(20:1(11Z)/18:3(9Z,12Z,15Z)/22:1(13Z)) (PMID 12235169); TG(20:1(11Z)/18:3(9Z,12Z,15Z)/24:1(15Z)) (PMID 12235169); TG(20:1(11Z)/18:3(9Z,12Z,15Z)/18:2(9Z,12Z)) (PMID 12235169); TG(20:1(11Z)/18:3(9Z,12Z,15Z)/18:3(6Z,9Z,12Z)) (PMID 12235169); TG(20:1(11Z)/18:3(9Z,12Z,15Z)/20:2n6) (PMID 12235169); TG(20:1(11Z)/18:3(9Z,12Z,15Z)/20:3n6) (PMID 12235169); TG(20:1(11Z)/18:3(9Z,12Z,15Z)/20:4(5Z,8Z,11Z,14Z)) (PMID 12235169); TG(20:1(11Z)/18:3(9Z,12Z,15Z)/22:2(13Z,16Z)) (PMID 12235169)

Protein: Long-chain fatty acid transport protein 1 (gene SLC27A1, UniProt Q6PCB7, HMDBP03176, locus 19p13.11); also called FATP-1, Fatty acid transport protein 1, Solute carrier family 27 member 1 (part 21 of 38)